Cardiolipin Biosynthesis CL(16:1(9Z)/16:1(9Z)/16:1(9Z)/20:0) (SMP0083925, PW084943)

Organism: Caenorhabditis elegans
Category: Metabolic

Description:
Cardiolipin (CL) is an important component of the inner mitochondrial membrane where it constitutes about 20% of the total lipid composition. It is essential for the optimal function of numerous enzymes that are involved in mitochondrial energy metabolism (Wikipedia). Cardiolipin biosynthesis occurs mainly in the mitochondria, but there also exists an alternative synthesis route for CDP-diacylglycerol that takes place in the endoplasmic reticulum. This second route may supplement this pathway. All membrane-localized enzymes are coloured dark green in the image. First, dihydroxyacetone phosphate (or glycerone phosphate) from glycolysis is used by the cytosolic enzyme glycerol-3-phosphate dehydrogenase [NAD(+)] to synthesize sn-glycerol 3-phosphate. Second, the mitochondrial outer membrane enzyme glycerol-3-phosphate acyltransferase esterifies an acyl-group to the sn-1 position of sn-glycerol 3-phosphate to form 1-acyl-sn-glycerol 3-phosphate (lysophosphatidic acid or LPA). Third, the enzyme 1-acyl-sn-glycerol-3-phosphate acyltransferase converts LPA into phosphatidic acid (PA or 1,2-diacyl-sn-glycerol 3-phosphate) by esterifying an acyl-group to the sn-2 position of the glycerol backbone. PA is then transferred to the inner mitochondrial membrane to continue cardiolipin synthesis. Fourth, magnesium-dependent phosphatidate cytidylyltransferase catalyzes the conversion of PA into CDP-diacylglycerol. Fifth, CDP-diacylglycerol--glycerol-3-phosphate 3-phosphatidyltransferase synthesizes phosphatidylglycerophosphate (PGP). Sixth, phosphatidylglycerophosphatase and protein-tyrosine phosphatase dephosphorylates PGP to form phosphatidylglycerol (PG). Last, cardiolipin synthase catalyzes the synthesis of cardiolipin by transferring a phosphatidyl group from a second CDP-diacylglycerol to PG.

Proteins:
Probable glycerol-3-phosphate dehydrogenase 2 (gpdh-2, P34517); Probable cardiolipin synthase (CMP-forming) (crls-1, O01916); Uncharacterized protein (F13D11.3, Q19388); CDP-diacylglycerol--glycerol-3-phosphate 3-phosphatidyltransferase (pgs-1, Q9BL79); Phosphatidate cytidylyltransferase (cdgs-1, P53439); Putative 1-acyl-sn-glycerol-3-phosphate acyltransferase acl-1 (acl-1, Q93841); Probable glycerol-3-phosphate acyltransferase, mitochondrial (acl-6, Q22949)

Metabolites:
CDP-DG(16:1(9Z)/16:1(9Z)); CDP-DG(16:1(9Z)/20:0); CL(16:1(9Z)/16:1(9Z)/16:1(9Z)/20:0); Coenzyme A; Cytidine monophosphate; Cytidine triphosphate; Dihydroxyacetone phosphate; Glycerol 3-phosphate; Hydrogen Ion; LPA(16:1(9Z)/0:0); NAD; NADH; PA(16:1(9Z)/16:1(9Z)); PG(16:1(9Z)/16:1(9Z)); PGP(16:1(9Z)/16:1(9Z)); Palmitoleyl-CoA; Phosphate; Pyrophosphate; Water

Reactions:
1. NADH + Dihydroxyacetone phosphate + Hydrogen Ion => NAD + Glycerol 3-phosphate; catalyst: Glycerol-3-phosphate dehydrogenase [NAD(+)], cytoplasmic (gpdh-2)
2. Palmitoleyl-CoA + Glycerol 3-phosphate => Coenzyme A + LPA(16:1(9Z)/0:0); catalyst: Probable glycerol-3-phosphate acyltransferase, mitochondrial (acl-6)
3. LPA(16:1(9Z)/0:0) + Palmitoleyl-CoA => Coenzyme A + PA(16:1(9Z)/16:1(9Z)); catalyst: Putative 1-acyl-sn-glycerol-3-phosphate acyltransferase acl-1 (acl-1)
4. Transport: PA(16:1(9Z)/16:1(9Z)) [Mitochondrial Outer Membrane] => PA(16:1(9Z)/16:1(9Z)) [Mitochondrial Inner Membrane]
5. Cytidine triphosphate + PA(16:1(9Z)/16:1(9Z)) => CDP-DG(16:1(9Z)/16:1(9Z)) + Pyrophosphate; catalyst: Phosphatidate cytidylyltransferase (cdgs-1); EC 2.7.7.41
6. CDP-DG(16:1(9Z)/16:1(9Z)) + Glycerol 3-phosphate => Cytidine monophosphate + PGP(16:1(9Z)/16:1(9Z)); catalyst: CDP-diacylglycerol--glycerol-3-phosphate 3-phosphatidyltransferase (pgs-1); EC 2.7.8.5
7. PGP(16:1(9Z)/16:1(9Z)) + Water => PG(16:1(9Z)/16:1(9Z)) + Phosphate; catalyst: Uncharacterized protein (F13D11.3)
8. CDP-DG(16:1(9Z)/20:0) + PG(16:1(9Z)/16:1(9Z)) => Cytidine monophosphate + CL(16:1(9Z)/16:1(9Z)/16:1(9Z)/20:0); catalyst: Probable cardiolipin synthase (CMP-forming) (crls-1)

Linked pathways:
Glycolysis via Dihydroxyacetone phosphate